Reactions with no subsystem in Saccharomyces cerevisiae S288C (part 50 of 128)
Subsystem of modelSCE_Inulinase (edkerk/pcSecYeastSpecies), a genome-scale metabolic model of Saccharomyces cerevisiae S288C. It holds 21267 reactions and 874 genes.

- 513 H2O + 513 ATP + YLR355C_subunit → 513 H+ + 513 phosphate + 26 L-glutamate + 9 L-methionine + 33 L-alanine + 12 L-glutamine + 513 ADP + 20 L-aspartate + 34 L-glycine + 26 L-arginine + 18 L-asparagine + 22 L-serine + 3 L-cysteine + 5 L-histidine + 18 L-isoleucine + 16 L-proline + 26 L-threonine + 7 L-tryptophan + 19 L-tyrosine + 34 L-leucine + 28 L-lysine + 16 L-phenylalanine + 24 L-valine in the cytoplasm. r_YLR355C_subunit_degradation, no gene assigned.
- 1162 H2O + 1162 ATP + YLR382C_subunit → 1162 H+ + 1162 phosphate + 56 L-glutamate + 25 L-methionine + 49 L-alanine + 34 L-glutamine + 1162 ADP + 51 L-aspartate + 47 L-glycine + 35 L-arginine + 47 L-asparagine + 59 L-serine + 12 L-cysteine + 16 L-histidine + 60 L-isoleucine + 54 L-proline + 46 L-threonine + 19 L-tryptophan + 27 L-tyrosine + 71 L-leucine + 80 L-lysine + 46 L-phenylalanine + 61 L-valine in the cytoplasm. r_YLR382C_subunit_degradation, no gene assigned.
- 362 H2O + 362 ATP + YLR393W_subunit → 362 H+ + 362 phosphate + 15 L-glutamate + 8 L-methionine + 19 L-alanine + 15 L-glutamine + 362 ADP + 14 L-aspartate + 13 L-glycine + 15 L-arginine + 11 L-asparagine + 23 L-serine + 3 L-cysteine + 3 L-histidine + 10 L-isoleucine + 11 L-proline + 16 L-threonine + 6 L-tryptophan + 9 L-tyrosine + 25 L-leucine + 27 L-lysine + 19 L-phenylalanine + 18 L-valine in the cytoplasm. r_YLR393W_subunit_degradation, no gene assigned.
- 101 H2O + 101 ATP + YLR395C_subunit → 101 H+ + 101 phosphate + L-glutamate + 5 L-methionine + 6 L-alanine + 3 L-glutamine + 101 ADP + L-aspartate + 5 L-glycine + 5 L-arginine + 2 L-asparagine + 5 L-serine + 2 L-cysteine + 2 L-histidine + 6 L-isoleucine + 4 L-proline + 4 L-threonine + 3 L-tyrosine + 3 L-leucine + 8 L-lysine + 8 L-phenylalanine + 6 L-valine in the cytoplasm. r_YLR395C_subunit_degradation, no gene assigned.
- 473 H2O + 473 ATP + YLR420W_subunit → 473 H+ + 473 phosphate + 22 L-glutamate + 7 L-methionine + 33 L-alanine + 12 L-glutamine + 473 ADP + 23 L-aspartate + 18 L-glycine + 6 L-arginine + 17 L-asparagine + 22 L-serine + 6 L-cysteine + 12 L-histidine + 25 L-isoleucine + 23 L-proline + 16 L-threonine + 3 L-tryptophan + 10 L-tyrosine + 29 L-leucine + 33 L-lysine + 19 L-phenylalanine + 29 L-valine in the cytoplasm. r_YLR420W_subunit_degradation, no gene assigned.
- 27 H2O + 27 ATP + YLR450W_sp → 27 H+ + 27 phosphate + L-methionine + 2 L-alanine + 27 ADP + L-arginine + L-serine + L-cysteine + L-histidine + L-isoleucine + 2 L-proline + 2 L-threonine + 3 L-leucine + 2 L-lysine + 2 L-phenylalanine + 2 L-valine in the cytoplasm. r_YLR450W_SP_degradation, no gene assigned.
- 423 H2O + 423 ATP + YML004C_subunit → 423 H+ + 423 phosphate + 26 L-glutamate + 6 L-methionine + 11 L-alanine + 8 L-glutamine + 423 ADP + 18 L-aspartate + 26 L-glycine + 12 L-arginine + 21 L-asparagine + 23 L-serine + 7 L-cysteine + 13 L-histidine + 18 L-isoleucine + 17 L-proline + 17 L-threonine + 4 L-tryptophan + 14 L-tyrosine + 25 L-leucine + 28 L-lysine + 19 L-phenylalanine + 14 L-valine in the cytoplasm. r_YML004C_subunit_degradation, no gene assigned.
- 497 H2O + 497 ATP + YML008C_subunit → 497 H+ + 497 phosphate + 33 L-glutamate + 12 L-methionine + 36 L-alanine + 12 L-glutamine + 497 ADP + 23 L-aspartate + 29 L-glycine + 17 L-arginine + 19 L-asparagine + 18 L-serine + 4 L-cysteine + 8 L-histidine + 12 L-isoleucine + 11 L-proline + 22 L-threonine + 5 L-tryptophan + 23 L-tyrosine + 27 L-leucine + 30 L-lysine + 19 L-phenylalanine + 24 L-valine in the cytoplasm. r_YML008C_subunit_degradation, no gene assigned.
- 871 H2O + 871 ATP + YML042W_subunit → 871 H+ + 871 phosphate + 36 L-glutamate + 19 L-methionine + 32 L-alanine + 34 L-glutamine + 871 ADP + 39 L-aspartate + 31 L-glycine + 25 L-arginine + 44 L-asparagine + 56 L-serine + 7 L-cysteine + 20 L-histidine + 38 L-isoleucine + 35 L-proline + 33 L-threonine + 11 L-tryptophan + 29 L-tyrosine + 61 L-leucine + 54 L-lysine + 37 L-phenylalanine + 30 L-valine in the cytoplasm. r_YML042W_subunit_degradation, no gene assigned.
- 768 H2O + 768 ATP + YML054C_subunit → 768 H+ + 768 phosphate + 39 L-glutamate + 11 L-methionine + 45 L-alanine + 19 L-glutamine + 768 ADP + 36 L-aspartate + 38 L-glycine + 26 L-arginine + 27 L-asparagine + 36 L-serine + 8 L-cysteine + 9 L-histidine + 34 L-isoleucine + 34 L-proline + 30 L-threonine + 6 L-tryptophan + 19 L-tyrosine + 59 L-leucine + 55 L-lysine + 15 L-phenylalanine + 46 L-valine in the cytoplasm. r_YML054C_subunit_degradation, no gene assigned.
- 27 H2O + 27 ATP + YML075C_sp → 27 H+ + 27 phosphate + 2 L-methionine + 2 L-alanine + L-glutamine + 27 ADP + L-glycine + L-arginine + L-serine + L-isoleucine + 3 L-proline + L-tyrosine + 2 L-leucine + 3 L-lysine + 2 L-phenylalanine + L-valine in the cytoplasm. r_YML075C_SP_degradation, no gene assigned.
- 76 H2O + 76 ATP + YML081C_A_subunit → 76 H+ + 76 phosphate + 2 L-glutamate + 3 L-methionine + 6 L-alanine + 76 ADP + 3 L-aspartate + 4 L-glycine + 3 L-arginine + 3 L-asparagine + 3 L-serine + 2 L-isoleucine + 5 L-proline + 2 L-threonine + L-tryptophan + 3 L-tyrosine + 3 L-leucine + 6 L-lysine + 6 L-phenylalanine + 5 L-valine in the cytoplasm. r_YML081C_A_subunit_degradation, no gene assigned.
- 843 H2O + 843 ATP + YML082W_subunit → 843 H+ + 843 phosphate + 64 L-glutamate + 13 L-methionine + 34 L-alanine + 20 L-glutamine + 843 ADP + 36 L-aspartate + 38 L-glycine + 32 L-arginine + 29 L-asparagine + 45 L-serine + 12 L-cysteine + 16 L-histidine + 43 L-isoleucine + 26 L-proline + 32 L-threonine + 6 L-tryptophan + 27 L-tyrosine + 63 L-leucine + 43 L-lysine + 35 L-phenylalanine + 36 L-valine in the cytoplasm. r_YML082W_subunit_degradation, no gene assigned.
- 683 H2O + 683 ATP + YML086C_subunit → 683 H+ + 683 phosphate + 31 L-glutamate + 11 L-methionine + 27 L-alanine + 15 L-glutamine + 683 ADP + 27 L-aspartate + 35 L-glycine + 20 L-arginine + 31 L-asparagine + 42 L-serine + 8 L-cysteine + 9 L-histidine + 29 L-isoleucine + 27 L-proline + 35 L-threonine + 15 L-tryptophan + 20 L-tyrosine + 43 L-leucine + 35 L-lysine + 28 L-phenylalanine + 39 L-valine in the cytoplasm. r_YML086C_subunit_degradation, no gene assigned.
- 293 H2O + 293 ATP + YML106W_subunit → 293 H+ + 293 phosphate + 16 L-glutamate + 4 L-methionine + 22 L-alanine + 10 L-glutamine + 293 ADP + 9 L-aspartate + 19 L-glycine + 6 L-arginine + 9 L-asparagine + 16 L-serine + 2 L-cysteine + 2 L-histidine + 27 L-isoleucine + 5 L-proline + 10 L-threonine + 9 L-tyrosine + 21 L-leucine + 17 L-lysine + 11 L-phenylalanine + 12 L-valine in the cytoplasm. r_YML106W_subunit_degradation, no gene assigned.
- 399 H2O + 399 ATP + YML110C_subunit → 399 H+ + 399 phosphate + 20 L-glutamate + 11 L-methionine + 17 L-alanine + 10 L-glutamine + 399 ADP + 21 L-aspartate + 21 L-glycine + 14 L-arginine + 13 L-asparagine + 28 L-serine + 4 L-cysteine + 6 L-histidine + 20 L-isoleucine + 11 L-proline + 13 L-threonine + 3 L-tryptophan + 11 L-tyrosine + 24 L-leucine + 24 L-lysine + 18 L-phenylalanine + 19 L-valine in the cytoplasm. r_YML110C_subunit_degradation, no gene assigned.
- 666 H2O + 666 ATP + YML120C_subunit → 666 H+ + 666 phosphate + 31 L-glutamate + 7 L-methionine + 41 L-alanine + 15 L-glutamine + 666 ADP + 20 L-aspartate + 33 L-glycine + 22 L-arginine + 29 L-asparagine + 36 L-serine + 11 L-histidine + 34 L-isoleucine + 26 L-proline + 31 L-threonine + 4 L-tryptophan + 18 L-tyrosine + 56 L-leucine + 43 L-lysine + 28 L-phenylalanine + 29 L-valine in the cytoplasm. r_YML120C_subunit_degradation, no gene assigned.
- 27 H2O + 27 ATP + YML125C_sp → 27 H+ + 27 phosphate + 3 L-glutamate + L-methionine + 27 ADP + 2 L-aspartate + 2 L-glycine + L-asparagine + L-serine + L-histidine + 4 L-isoleucine + L-proline + L-threonine + L-tyrosine + L-leucine + L-lysine + L-valine in the cytoplasm. r_YML125C_SP_degradation, no gene assigned.
- 638 H2O + 638 ATP + YML126C_subunit → 638 H+ + 638 phosphate + 23 L-glutamate + 9 L-methionine + 32 L-alanine + 21 L-glutamine + 638 ADP + 33 L-aspartate + 34 L-glycine + 17 L-arginine + 27 L-asparagine + 35 L-serine + 8 L-cysteine + 8 L-histidine + 29 L-isoleucine + 16 L-proline + 31 L-threonine + 4 L-tryptophan + 28 L-tyrosine + 42 L-leucine + 43 L-lysine + 18 L-phenylalanine + 34 L-valine in the cytoplasm. r_YML126C_subunit_degradation, no gene assigned.
- 23 H2O + 23 ATP + YML130C_sp → 23 H+ + 23 phosphate + L-methionine + 4 L-alanine + 23 ADP + 2 L-arginine + L-serine + L-cysteine + L-isoleucine + 4 L-threonine + 3 L-leucine + L-phenylalanine in the cytoplasm. r_YML130C_SP_degradation, no gene assigned.
- 24 H2O + 24 ATP + YMR006C_sp → 24 H+ + 24 phosphate + L-methionine + 2 L-alanine + 2 L-glutamine + 24 ADP + L-glycine + L-arginine + L-asparagine + 4 L-serine + 2 L-isoleucine + 5 L-leucine in the cytoplasm. r_YMR006C_SP_degradation, no gene assigned.
- 28 H2O + 28 ATP + YMR008C_sp → 28 H+ + 28 phosphate + L-glutamate + L-methionine + 3 L-alanine + L-glutamine + 28 ADP + 2 L-asparagine + 3 L-serine + 2 L-threonine + 5 L-leucine + L-lysine + 3 L-valine in the cytoplasm. r_YMR008C_SP_degradation, no gene assigned.
- 401 H2O + 401 ATP + YMR056C_subunit → 401 H+ + 401 phosphate + 8 L-glutamate + 10 L-methionine + 27 L-alanine + 13 L-glutamine + 401 ADP + 15 L-aspartate + 34 L-glycine + 18 L-arginine + 7 L-asparagine + 22 L-serine + 3 L-cysteine + 3 L-histidine + 13 L-isoleucine + 5 L-proline + 19 L-threonine + 3 L-tryptophan + 15 L-tyrosine + 37 L-leucine + 21 L-lysine + 20 L-phenylalanine + 17 L-valine in the cytoplasm. r_YMR056C_subunit_degradation, no gene assigned.
- 27 H2O + 27 ATP + YMR058W_sp → 27 H+ + 27 phosphate + 2 L-methionine + 4 L-alanine + L-glutamine + 27 ADP + L-asparagine + 3 L-serine + L-isoleucine + L-threonine + 6 L-leucine + L-phenylalanine + L-valine in the cytoplasm. r_YMR058W_SP_degradation, no gene assigned.
- 573 H2O + 573 ATP + YMR062C_subunit → 573 H+ + 573 phosphate + 20 L-glutamate + 13 L-methionine + 34 L-alanine + 15 L-glutamine + 573 ADP + 28 L-aspartate + 32 L-glycine + 13 L-arginine + 29 L-asparagine + 35 L-serine + 7 L-cysteine + 2 L-histidine + 29 L-isoleucine + 10 L-proline + 37 L-threonine + 3 L-tryptophan + 8 L-tyrosine + 41 L-leucine + 35 L-lysine + 18 L-phenylalanine + 33 L-valine in the cytoplasm. r_YMR062C_subunit_degradation, no gene assigned.
- 487 H2O + 487 ATP + YMR083W_subunit → 487 H+ + 487 phosphate + 20 L-glutamate + 6 L-methionine + 31 L-alanine + 10 L-glutamine + 487 ADP + 18 L-aspartate + 39 L-glycine + 11 L-arginine + 12 L-asparagine + 26 L-serine + 7 L-cysteine + 9 L-histidine + 22 L-isoleucine + 16 L-proline + 19 L-threonine + 5 L-tryptophan + 12 L-tyrosine + 33 L-leucine + 32 L-lysine + 12 L-phenylalanine + 36 L-valine in the cytoplasm. r_YMR083W_subunit_degradation, no gene assigned.
- 386 H2O + 386 ATP + YMR099C_subunit → 386 H+ + 386 phosphate + 24 L-glutamate + 7 L-methionine + 14 L-alanine + 15 L-glutamine + 386 ADP + 14 L-aspartate + 16 L-glycine + 5 L-arginine + 12 L-asparagine + 17 L-serine + 2 L-cysteine + 9 L-histidine + 17 L-isoleucine + 17 L-proline + 21 L-threonine + 8 L-tryptophan + 12 L-tyrosine + 31 L-leucine + 26 L-lysine + 10 L-phenylalanine + 21 L-valine in the cytoplasm. r_YMR099C_subunit_degradation, no gene assigned.
- 445 H2O + 445 ATP + YMR101C_subunit → 445 H+ + 445 phosphate + 20 L-glutamate + 15 L-methionine + 13 L-alanine + 9 L-glutamine + 445 ADP + 15 L-aspartate + 12 L-glycine + 19 L-arginine + 17 L-asparagine + 28 L-serine + 5 L-cysteine + 9 L-histidine + 24 L-isoleucine + 14 L-proline + 16 L-threonine + 5 L-tryptophan + 12 L-tyrosine + 33 L-leucine + 32 L-lysine + 25 L-phenylalanine + 21 L-valine in the cytoplasm. r_YMR101C_subunit_degradation, no gene assigned.
- 893 H2O + 893 ATP + YMR108W_subunit → 893 H+ + 893 phosphate + 39 L-glutamate + 22 L-methionine + 65 L-alanine + 32 L-glutamine + 893 ADP + 32 L-aspartate + 54 L-glycine + 30 L-arginine + 30 L-asparagine + 42 L-serine + 3 L-cysteine + 16 L-histidine + 37 L-isoleucine + 44 L-proline + 43 L-threonine + 7 L-tryptophan + 14 L-tyrosine + 52 L-leucine + 45 L-lysine + 27 L-phenylalanine + 54 L-valine in the cytoplasm. r_YMR108W_subunit_degradation, no gene assigned.
- 691 H2O + 691 ATP + YMR110C_subunit → 691 H+ + 691 phosphate + 34 L-glutamate + 10 L-methionine + 29 L-alanine + 13 L-glutamine + 691 ADP + 28 L-aspartate + 30 L-glycine + 20 L-arginine + 29 L-asparagine + 39 L-serine + 7 L-cysteine + 11 L-histidine + 48 L-isoleucine + 31 L-proline + 31 L-threonine + 4 L-tryptophan + 20 L-tyrosine + 48 L-leucine + 38 L-lysine + 32 L-phenylalanine + 31 L-valine in the cytoplasm. r_YMR110C_subunit_degradation, no gene assigned.
- 728 H2O + 728 ATP + YMR145C_subunit → 728 H+ + 728 phosphate + 29 L-glutamate + 11 L-methionine + 47 L-alanine + 19 L-glutamine + 728 ADP + 32 L-aspartate + 33 L-glycine + 25 L-arginine + 22 L-asparagine + 43 L-serine + 2 L-cysteine + 7 L-histidine + 26 L-isoleucine + 21 L-proline + 32 L-threonine + 7 L-tryptophan + 27 L-tyrosine + 59 L-leucine + 51 L-lysine + 24 L-phenylalanine + 44 L-valine in the cytoplasm. r_YMR145C_subunit_degradation, no gene assigned.
- 1344 H2O + 1344 ATP + YMR189W_subunit → 1344 H+ + 1344 phosphate + 55 L-glutamate + 28 L-methionine + 74 L-alanine + 35 L-glutamine + 1344 ADP + 54 L-aspartate + 62 L-glycine + 42 L-arginine + 53 L-asparagine + 86 L-serine + 17 L-cysteine + 34 L-histidine + 68 L-isoleucine + 57 L-proline + 61 L-threonine + 5 L-tryptophan + 34 L-tyrosine + 116 L-leucine + 63 L-lysine + 35 L-phenylalanine + 56 L-valine in the cytoplasm. r_YMR189W_subunit_degradation, no gene assigned.
- 27 H2O + 27 ATP + YMR202W_sp → 27 H+ + 27 phosphate + 2 L-methionine + 27 ADP + 2 L-glycine + L-asparagine + 2 L-isoleucine + L-proline + L-tyrosine + 5 L-leucine + L-lysine + 3 L-phenylalanine + 3 L-valine in the cytoplasm. r_YMR202W_SP_degradation, no gene assigned.
- 2759 H2O + 2759 ATP + YMR207C_subunit → 2759 H+ + 2759 phosphate + 149 L-glutamate + 45 L-methionine + 109 L-alanine + 74 L-glutamine + 2759 ADP + 118 L-aspartate + 125 L-glycine + 119 L-arginine + 117 L-asparagine + 159 L-serine + 21 L-cysteine + 43 L-histidine + 178 L-isoleucine + 92 L-proline + 94 L-threonine + 25 L-tryptophan + 81 L-tyrosine + 209 L-leucine + 155 L-lysine + 85 L-phenylalanine + 126 L-valine in the cytoplasm. r_YMR207C_subunit_degradation, no gene assigned.
- 347 H2O + 347 ATP + YMR226C_subunit → 347 H+ + 347 phosphate + 16 L-glutamate + 4 L-methionine + 31 L-alanine + 12 L-glutamine + 347 ADP + 17 L-aspartate + 16 L-glycine + 12 L-arginine + 14 L-asparagine + 12 L-serine + L-cysteine + 3 L-histidine + 25 L-isoleucine + 9 L-proline + 19 L-threonine + 6 L-tyrosine + 24 L-leucine + 20 L-lysine + 10 L-phenylalanine + 17 L-valine in the cytoplasm. r_YMR226C_subunit_degradation, no gene assigned.
- 408 H2O + 408 ATP + YMR241W_subunit → 408 H+ + 408 phosphate + 16 L-glutamate + 10 L-methionine + 23 L-alanine + 9 L-glutamine + 408 ADP + 5 L-aspartate + 36 L-glycine + 14 L-arginine + 18 L-asparagine + 21 L-serine + 3 L-cysteine + 3 L-histidine + 19 L-isoleucine + 11 L-proline + 24 L-threonine + 7 L-tryptophan + 8 L-tyrosine + 24 L-leucine + 25 L-lysine + 14 L-phenylalanine + 25 L-valine in the cytoplasm. r_YMR241W_subunit_degradation, no gene assigned.
- 574 H2O + 574 ATP + YMR243C_subunit → 574 H+ + 574 phosphate + 19 L-glutamate + 7 L-methionine + 36 L-alanine + 13 L-glutamine + 574 ADP + 26 L-aspartate + 27 L-glycine + 18 L-arginine + 22 L-asparagine + 51 L-serine + 5 L-cysteine + 25 L-histidine + 45 L-isoleucine + 17 L-proline + 17 L-threonine + 5 L-tryptophan + 9 L-tyrosine + 45 L-leucine + 12 L-lysine + 16 L-phenylalanine + 28 L-valine in the cytoplasm. r_YMR243C_subunit_degradation, no gene assigned.
- 78 H2O + 78 ATP + YMR256C_subunit → 78 H+ + 78 phosphate + 2 L-methionine + 8 L-alanine + 3 L-glutamine + 78 ADP + L-glycine + 3 L-arginine + 2 L-asparagine + 3 L-serine + L-histidine + 6 L-isoleucine + 5 L-proline + 2 L-threonine + 2 L-tryptophan + 4 L-tyrosine + 6 L-leucine + 6 L-lysine + 3 L-phenylalanine + 4 L-valine in the cytoplasm. r_YMR256C_subunit_degradation, no gene assigned.
- 403 H2O + 403 ATP + YMR267W_subunit → 403 H+ + 403 phosphate + 21 L-glutamate + 5 L-methionine + 8 L-alanine + 12 L-glutamine + 403 ADP + 19 L-aspartate + 19 L-glycine + 11 L-arginine + 22 L-asparagine + 19 L-serine + 4 L-cysteine + 8 L-histidine + 23 L-isoleucine + 16 L-proline + 17 L-threonine + 6 L-tryptophan + 11 L-tyrosine + 30 L-leucine + 29 L-lysine + 12 L-phenylalanine + 19 L-valine in the cytoplasm. r_YMR267W_subunit_degradation, no gene assigned.
- 27 H2O + 27 ATP + YMR281W_sp → 27 H+ + 27 phosphate + 2 L-methionine + 27 ADP + 2 L-arginine + L-asparagine + L-serine + L-isoleucine + 2 L-threonine + L-tyrosine + 4 L-leucine + 5 L-lysine + L-phenylalanine + L-valine in the cytoplasm. r_YMR281W_SP_degradation, no gene assigned.
- 603 H2O + 603 ATP + YMR293C_subunit → 603 H+ + 603 phosphate + 24 L-glutamate + 8 L-methionine + 20 L-alanine + 5 L-glutamine + 603 ADP + 26 L-aspartate + 37 L-glycine + 19 L-arginine + 23 L-asparagine + 49 L-serine + 6 L-cysteine + 7 L-histidine + 34 L-isoleucine + 27 L-proline + 23 L-threonine + 17 L-tyrosine + 50 L-leucine + 37 L-lysine + 22 L-phenylalanine + 31 L-valine in the cytoplasm. r_YMR293C_subunit_degradation, no gene assigned.
- 27 H2O + 27 ATP + YMR298W_sp → 27 H+ + 27 phosphate + L-methionine + 2 L-alanine + L-glutamine + 27 ADP + 2 L-serine + 3 L-isoleucine + 4 L-proline + 3 L-threonine + 4 L-lysine + L-phenylalanine in the cytoplasm. r_YMR298W_SP_degradation, no gene assigned.
- 897 H2O + 897 ATP + YMR301C_subunit → 897 H+ + 897 phosphate + 29 L-glutamate + 16 L-methionine + 49 L-alanine + 27 L-glutamine + 897 ADP + 35 L-aspartate + 41 L-glycine + 40 L-arginine + 34 L-asparagine + 44 L-serine + 4 L-cysteine + 11 L-histidine + 56 L-isoleucine + 23 L-proline + 46 L-threonine + 8 L-tryptophan + 16 L-tyrosine + 80 L-leucine + 47 L-lysine + 37 L-phenylalanine + 48 L-valine in the cytoplasm. r_YMR301C_subunit_degradation, no gene assigned.
- 834 H2O + 834 ATP + YMR313C_subunit → 834 H+ + 834 phosphate + 41 L-glutamate + 15 L-methionine + 26 L-alanine + 22 L-glutamine + 834 ADP + 24 L-aspartate + 27 L-glycine + 30 L-arginine + 43 L-asparagine + 43 L-serine + 12 L-cysteine + 12 L-histidine + 54 L-isoleucine + 32 L-proline + 39 L-threonine + 7 L-tryptophan + 27 L-tyrosine + 80 L-leucine + 43 L-lysine + 27 L-phenylalanine + 39 L-valine in the cytoplasm. r_YMR313C_subunit_degradation, no gene assigned.
- 369 H2O + 369 ATP + YNL003C_subunit → 369 H+ + 369 phosphate + 11 L-glutamate + 9 L-methionine + 24 L-alanine + 10 L-glutamine + 369 ADP + 6 L-aspartate + 27 L-glycine + 14 L-arginine + 8 L-asparagine + 28 L-serine + 4 L-cysteine + 3 L-histidine + 20 L-isoleucine + 11 L-proline + 24 L-threonine + 5 L-tryptophan + 11 L-tyrosine + 25 L-leucine + 16 L-lysine + 15 L-phenylalanine + 14 L-valine in the cytoplasm. r_YNL003C_subunit_degradation, no gene assigned.
- 27 H2O + 27 ATP + YNL029C_sp → 27 H+ + 27 phosphate + L-methionine + 2 L-alanine + 27 ADP + L-glycine + 2 L-arginine + 2 L-asparagine + 2 L-cysteine + L-histidine + 3 L-isoleucine + 2 L-threonine + 4 L-leucine + L-phenylalanine in the cytoplasm. r_YNL029C_SP_degradation, no gene assigned.
- 468 H2O + 468 ATP + YNL037C_subunit → 468 H+ + 468 phosphate + 22 L-glutamate + 9 L-methionine + 29 L-alanine + 8 L-glutamine + 468 ADP + 18 L-aspartate + 32 L-glycine + 18 L-arginine + 19 L-asparagine + 20 L-serine + 10 L-histidine + 32 L-isoleucine + 13 L-proline + 30 L-threonine + 2 L-tryptophan + 8 L-tyrosine + 28 L-leucine + 26 L-lysine + 12 L-phenylalanine + 25 L-valine in the cytoplasm. r_YNL037C_subunit_degradation, no gene assigned.
- 27 H2O + 27 ATP + YNL048W_sp → 27 H+ + 27 phosphate + 2 L-glutamate + L-methionine + L-alanine + 27 ADP + 2 L-glycine + 2 L-asparagine + 2 L-serine + L-histidine + L-threonine + L-tryptophan + L-tyrosine + 3 L-lysine + 3 L-phenylalanine + L-valine in the cytoplasm. r_YNL048W_SP_degradation, no gene assigned.
- 198 H2O + 198 ATP + YNL052W_subunit → 198 H+ + 198 phosphate + 8 L-glutamate + 6 L-methionine + 14 L-alanine + 11 L-glutamine + 198 ADP + 5 L-aspartate + 12 L-glycine + 9 L-arginine + 7 L-asparagine + 15 L-serine + L-histidine + 4 L-isoleucine + 6 L-proline + 7 L-threonine + 6 L-tryptophan + 4 L-tyrosine + 13 L-leucine + 11 L-lysine + 5 L-phenylalanine + 10 L-valine in the cytoplasm. r_YNL052W_subunit_degradation, no gene assigned.
- 626 H2O + 626 ATP + YNL071W_subunit → 626 H+ + 626 phosphate + 34 L-glutamate + 11 L-methionine + 55 L-alanine + 18 L-glutamine + 626 ADP + 22 L-aspartate + 25 L-glycine + 18 L-arginine + 20 L-asparagine + 46 L-serine + 3 L-cysteine + 3 L-histidine + 36 L-isoleucine + 29 L-proline + 36 L-threonine + 2 L-tryptophan + 9 L-tyrosine + 34 L-leucine + 39 L-lysine + 13 L-phenylalanine + 30 L-valine in the cytoplasm. r_YNL071W_subunit_degradation, no gene assigned.
- 748 H2O + 748 ATP + YNL073W_subunit → 748 H+ + 748 phosphate + 35 L-glutamate + 13 L-methionine + 21 L-alanine + 27 L-glutamine + 748 ADP + 31 L-aspartate + 28 L-glycine + 30 L-arginine + 35 L-asparagine + 44 L-serine + 9 L-cysteine + 9 L-histidine + 36 L-isoleucine + 27 L-proline + 29 L-threonine + 4 L-tryptophan + 20 L-tyrosine + 72 L-leucine + 48 L-lysine + 30 L-phenylalanine + 29 L-valine in the cytoplasm. r_YNL073W_subunit_degradation, no gene assigned.
- 312 H2O + 312 ATP + YNL129W_subunit → 312 H+ + 312 phosphate + 12 L-glutamate + 3 L-methionine + 13 L-alanine + 6 L-glutamine + 312 ADP + 25 L-aspartate + 9 L-glycine + 7 L-arginine + 13 L-asparagine + 14 L-serine + 3 L-cysteine + 5 L-histidine + 17 L-isoleucine + 9 L-proline + 12 L-threonine + 4 L-tryptophan + 10 L-tyrosine + 20 L-leucine + 28 L-lysine + 14 L-phenylalanine + 17 L-valine in the cytoplasm. r_YNL129W_subunit_degradation, no gene assigned.
- 510 H2O + 510 ATP + YNL130C_subunit → 510 H+ + 510 phosphate + 10 L-glutamate + 15 L-methionine + 23 L-alanine + 15 L-glutamine + 510 ADP + 14 L-aspartate + 22 L-glycine + 8 L-arginine + 11 L-asparagine + 29 L-serine + 8 L-cysteine + 11 L-histidine + 37 L-isoleucine + 18 L-proline + 29 L-threonine + 7 L-tryptophan + 23 L-tyrosine + 41 L-leucine + 11 L-lysine + 37 L-phenylalanine + 25 L-valine in the cytoplasm. r_YNL130C_subunit_degradation, no gene assigned.
- 27 H2O + 27 ATP + YNL142W_sp → 27 H+ + 27 phosphate + L-glutamate + L-methionine + 27 ADP + 5 L-glycine + 2 L-asparagine + 2 L-serine + L-proline + 6 L-threonine + L-tyrosine + L-leucine + L-phenylalanine in the cytoplasm. r_YNL142W_SP_degradation, no gene assigned.
- 650 H2O + 650 ATP + YNL169C_subunit → 650 H+ + 650 phosphate + 30 L-glutamate + 15 L-methionine + 25 L-alanine + 17 L-glutamine + 650 ADP + 21 L-aspartate + 36 L-glycine + 29 L-arginine + 28 L-asparagine + 43 L-serine + 5 L-cysteine + 12 L-histidine + 21 L-isoleucine + 22 L-proline + 26 L-threonine + 8 L-tryptophan + 13 L-tyrosine + 48 L-leucine + 32 L-lysine + 33 L-phenylalanine + 37 L-valine in the cytoplasm. r_YNL169C_subunit_degradation, no gene assigned.
- 379 H2O + 379 ATP + YNL202W_subunit → 379 H+ + 379 phosphate + 14 L-glutamate + 4 L-methionine + 36 L-alanine + 7 L-glutamine + 379 ADP + 14 L-aspartate + 29 L-glycine + 9 L-arginine + 12 L-asparagine + 15 L-serine + 5 L-cysteine + 4 L-histidine + 16 L-isoleucine + 8 L-proline + 17 L-threonine + 2 L-tryptophan + 7 L-tyrosine + 27 L-leucine + 27 L-lysine + 15 L-phenylalanine + 25 L-valine in the cytoplasm. r_YNL202W_subunit_degradation, no gene assigned.
- 27 H2O + 27 ATP + YNL219C_sp → 27 H+ + 27 phosphate + L-methionine + L-alanine + 27 ADP + L-arginine + L-asparagine + L-serine + L-cysteine + 2 L-isoleucine + 2 L-threonine + L-tyrosine + 6 L-leucine + L-lysine + L-phenylalanine + 2 L-valine in the cytoplasm. r_YNL219C_SP_degradation, no gene assigned.
- 1071 H2O + 1071 ATP + YNL256W_subunit → 1071 H+ + 1071 phosphate + 55 L-glutamate + 20 L-methionine + 39 L-alanine + 31 L-glutamine + 1071 ADP + 52 L-aspartate + 38 L-glycine + 35 L-arginine + 44 L-asparagine + 67 L-serine + 12 L-cysteine + 21 L-histidine + 71 L-isoleucine + 38 L-proline + 41 L-threonine + 7 L-tryptophan + 20 L-tyrosine + 76 L-leucine + 60 L-lysine + 36 L-phenylalanine + 62 L-valine in the cytoplasm. r_YNL256W_subunit_degradation, no gene assigned.
- 1385 H2O + 1385 ATP + YNL267W_subunit → 1385 H+ + 1385 phosphate + 74 L-glutamate + 28 L-methionine + 71 L-alanine + 47 L-glutamine + 1385 ADP + 69 L-aspartate + 48 L-glycine + 53 L-arginine + 75 L-asparagine + 107 L-serine + 8 L-cysteine + 22 L-histidine + 60 L-isoleucine + 32 L-proline + 60 L-threonine + 5 L-tryptophan + 27 L-tyrosine + 109 L-leucine + 78 L-lysine + 44 L-phenylalanine + 50 L-valine in the cytoplasm. r_YNL267W_subunit_degradation, no gene assigned.
- 523 H2O + 523 ATP + YNL292W_subunit → 523 H+ + 523 phosphate + 41 L-glutamate + 8 L-methionine + 25 L-alanine + 20 L-glutamine + 523 ADP + 22 L-aspartate + 23 L-glycine + 15 L-arginine + 14 L-asparagine + 31 L-serine + 2 L-cysteine + 8 L-histidine + 19 L-isoleucine + 15 L-proline + 24 L-threonine + 2 L-tryptophan + 12 L-tyrosine + 36 L-leucine + 44 L-lysine + 12 L-phenylalanine + 31 L-valine in the cytoplasm. r_YNL292W_subunit_degradation, no gene assigned.
- 413 H2O + 413 ATP + YNL315C_subunit → 413 H+ + 413 phosphate + 24 L-glutamate + 12 L-methionine + 15 L-alanine + 23 L-glutamine + 413 ADP + 14 L-aspartate + 11 L-glycine + 15 L-arginine + 18 L-asparagine + 22 L-serine + 2 L-cysteine + 9 L-histidine + 13 L-isoleucine + 18 L-proline + 16 L-threonine + 4 L-tryptophan + 7 L-tyrosine + 31 L-leucine + 29 L-lysine + 16 L-phenylalanine + 20 L-valine in the cytoplasm. r_YNL315C_subunit_degradation, no gene assigned.
- 622 H2O + 622 ATP + YNR001C_subunit → 622 H+ + 622 phosphate + 39 L-glutamate + 6 L-methionine + 41 L-alanine + 15 L-glutamine + 622 ADP + 19 L-aspartate + 35 L-glycine + 21 L-arginine + 13 L-asparagine + 36 L-serine + L-cysteine + 13 L-histidine + 25 L-isoleucine + 23 L-proline + 26 L-threonine + 6 L-tryptophan + 20 L-tyrosine + 57 L-leucine + 39 L-lysine + 18 L-phenylalanine + 27 L-valine in the cytoplasm. r_YNR001C_subunit_degradation, no gene assigned.
- 27 H2O + 27 ATP + YNR030W_sp → 27 H+ + 27 phosphate + L-methionine + L-alanine + L-glutamine + 27 ADP + L-aspartate + L-arginine + 2 L-serine + L-histidine + 2 L-isoleucine + 2 L-threonine + L-tryptophan + 4 L-leucine + L-phenylalanine + 3 L-valine in the cytoplasm. r_YNR030W_SP_degradation, no gene assigned.
- 483 H2O + 483 ATP + YNR041C_subunit → 483 H+ + 483 phosphate + 7 L-glutamate + 16 L-methionine + 33 L-alanine + 8 L-glutamine + 483 ADP + 10 L-aspartate + 35 L-glycine + 21 L-arginine + 8 L-asparagine + 36 L-serine + 6 L-cysteine + L-histidine + 22 L-isoleucine + 19 L-proline + 17 L-threonine + 12 L-tryptophan + 15 L-tyrosine + 48 L-leucine + 20 L-lysine + 19 L-phenylalanine + 20 L-valine in the cytoplasm. r_YNR041C_subunit_degradation, no gene assigned.
- 23 H2O + 23 ATP + YNR060W_sp → 23 H+ + 23 phosphate + L-methionine + 2 L-alanine + L-glutamine + 23 ADP + 2 L-serine + L-histidine + 2 L-isoleucine + 5 L-leucine + 3 L-phenylalanine + L-valine in the cytoplasm. r_YNR060W_SP_degradation, no gene assigned.
- 20 H2O + 20 ATP + YNR067C_sp → 20 H+ + 20 phosphate + L-glutamate + L-methionine + L-glutamine + 20 ADP + L-serine + L-cysteine + L-threonine + L-tyrosine + 6 L-leucine + 2 L-phenylalanine + L-valine in the cytoplasm. r_YNR067C_SP_degradation, no gene assigned.
- 33 H2O + 33 ATP + YOL011W_sp → 33 H+ + 33 phosphate + L-methionine + 4 L-alanine + L-glutamine + 33 ADP + L-arginine + L-asparagine + 3 L-serine + L-cysteine + 6 L-isoleucine + L-proline + L-tyrosine + 3 L-leucine + L-lysine + 2 L-phenylalanine in the cytoplasm. r_YOL011W_SP_degradation, no gene assigned.
- 696 H2O + 696 ATP + YOL033W_subunit → 696 H+ + 696 phosphate + 35 L-glutamate + 13 L-methionine + 27 L-alanine + 15 L-glutamine + 696 ADP + 28 L-aspartate + 28 L-glycine + 29 L-arginine + 26 L-asparagine + 39 L-serine + 11 L-cysteine + 16 L-histidine + 35 L-isoleucine + 26 L-proline + 24 L-threonine + 5 L-tryptophan + 20 L-tyrosine + 65 L-leucine + 51 L-lysine + 26 L-phenylalanine + 18 L-valine in the cytoplasm. r_YOL033W_subunit_degradation, no gene assigned.
- 514 H2O + 514 ATP + YOL052C_subunit → 514 H+ + 514 phosphate + 30 L-glutamate + 10 L-methionine + 15 L-alanine + 14 L-glutamine + 514 ADP + 28 L-aspartate + 14 L-glycine + 9 L-arginine + 20 L-asparagine + 28 L-serine + 8 L-cysteine + 12 L-histidine + 19 L-isoleucine + 13 L-proline + 31 L-threonine + 6 L-tryptophan + 19 L-tyrosine + 40 L-leucine + 35 L-lysine + 28 L-phenylalanine + 18 L-valine in the cytoplasm. r_YOL052C_subunit_degradation, no gene assigned.
- 653 H2O + 653 ATP + YOL068C_subunit → 653 H+ + 653 phosphate + 25 L-glutamate + 15 L-methionine + 21 L-alanine + 18 L-glutamine + 653 ADP + 33 L-aspartate + 20 L-glycine + 18 L-arginine + 31 L-asparagine + 30 L-serine + 11 L-cysteine + 14 L-histidine + 38 L-isoleucine + 25 L-proline + 27 L-threonine + 3 L-tryptophan + 16 L-tyrosine + 56 L-leucine + 48 L-lysine + 27 L-phenylalanine + 28 L-valine in the cytoplasm. r_YOL068C_subunit_degradation, no gene assigned.
- 88 H2O + 88 ATP + YOL077W_A_subunit → 88 H+ + 88 phosphate + 4 L-glutamate + 3 L-methionine + 6 L-alanine + 2 L-glutamine + 88 ADP + 4 L-aspartate + 5 L-glycine + 3 L-asparagine + 2 L-serine + 3 L-histidine + 4 L-isoleucine + 5 L-proline + 3 L-threonine + 2 L-tyrosine + 7 L-leucine + 10 L-lysine + 3 L-phenylalanine + 3 L-valine in the cytoplasm. r_YOL077W_A_subunit_degradation, no gene assigned.
- 405 H2O + 405 ATP + YOL096C_subunit → 405 H+ + 405 phosphate + 22 L-glutamate + 12 L-methionine + 10 L-alanine + 15 L-glutamine + 405 ADP + 19 L-aspartate + 16 L-glycine + 18 L-arginine + 16 L-asparagine + 18 L-serine + 9 L-cysteine + 9 L-histidine + 22 L-isoleucine + 10 L-proline + 16 L-threonine + 7 L-tryptophan + 8 L-tyrosine + 31 L-leucine + 21 L-lysine + 14 L-phenylalanine + 20 L-valine in the cytoplasm. r_YOL096C_subunit_degradation, no gene assigned.
- 549 H2O + 549 ATP + YOL140W_subunit → 549 H+ + 549 phosphate + 33 L-glutamate + 7 L-methionine + 36 L-alanine + 13 L-glutamine + 549 ADP + 19 L-aspartate + 32 L-glycine + 15 L-arginine + 20 L-asparagine + 25 L-serine + 6 L-cysteine + 12 L-histidine + 30 L-isoleucine + 15 L-proline + 26 L-threonine + 2 L-tryptophan + 12 L-tyrosine + 37 L-leucine + 37 L-lysine + 19 L-phenylalanine + 28 L-valine in the cytoplasm. r_YOL140W_subunit_degradation, no gene assigned.
- 219 H2O + 219 ATP + YOL143C_subunit → 219 H+ + 219 phosphate + 12 L-glutamate + 9 L-methionine + 16 L-alanine + 4 L-glutamine + 219 ADP + 9 L-aspartate + 16 L-glycine + 7 L-arginine + 6 L-asparagine + 7 L-serine + L-cysteine + 6 L-histidine + 15 L-isoleucine + 6 L-proline + 7 L-threonine + 3 L-tryptophan + 3 L-tyrosine + 12 L-leucine + 11 L-lysine + 5 L-phenylalanine + 15 L-valine in the cytoplasm. r_YOL143C_subunit_degradation, no gene assigned.
- 370 H2O + 370 ATP + YOR040W_subunit → 370 H+ + 370 phosphate + 17 L-glutamate + 10 L-methionine + 13 L-alanine + 10 L-glutamine + 370 ADP + 17 L-aspartate + 23 L-glycine + 16 L-arginine + 16 L-asparagine + 17 L-serine + 8 L-cysteine + 10 L-histidine + 19 L-isoleucine + 10 L-proline + 18 L-threonine + 3 L-tryptophan + 13 L-tyrosine + 25 L-leucine + 18 L-lysine + 9 L-phenylalanine + 14 L-valine in the cytoplasm. r_YOR040W_subunit_degradation, no gene assigned.
- 401 H2O + 401 ATP + YOR065W_subunit → 401 H+ + 401 phosphate + 18 L-glutamate + 7 L-methionine + 36 L-alanine + 7 L-glutamine + 401 ADP + 15 L-aspartate + 22 L-glycine + 16 L-arginine + 11 L-asparagine + 22 L-serine + 4 L-cysteine + 8 L-histidine + 10 L-isoleucine + 22 L-proline + 20 L-threonine + 6 L-tryptophan + 14 L-tyrosine + 25 L-leucine + 19 L-lysine + 12 L-phenylalanine + 16 L-valine in the cytoplasm. r_YOR065W_subunit_degradation, no gene assigned.
- 395 H2O + 395 ATP + YOR074C_subunit → 395 H+ + 395 phosphate + 15 L-glutamate + 11 L-methionine + 12 L-alanine + 11 L-glutamine + 395 ADP + 30 L-aspartate + 23 L-glycine + 18 L-arginine + 8 L-asparagine + 12 L-serine + 5 L-cysteine + 7 L-histidine + 19 L-isoleucine + 18 L-proline + 16 L-threonine + 4 L-tryptophan + 11 L-tyrosine + 29 L-leucine + 26 L-lysine + 18 L-phenylalanine + 12 L-valine in the cytoplasm. r_YOR074C_subunit_degradation, no gene assigned.
- 335 H2O + 335 ATP + YOR095C_subunit → 335 H+ + 335 phosphate + 17 L-glutamate + 2 L-methionine + 21 L-alanine + 9 L-glutamine + 335 ADP + 20 L-aspartate + 22 L-glycine + 11 L-arginine + 12 L-asparagine + 17 L-serine + 2 L-cysteine + 5 L-histidine + 21 L-isoleucine + 10 L-proline + 7 L-threonine + L-tryptophan + 7 L-tyrosine + 21 L-leucine + 21 L-lysine + 11 L-phenylalanine + 22 L-valine in the cytoplasm. r_YOR095C_subunit_degradation, no gene assigned.
- 27 H2O + 27 ATP + YOR099W_sp → 27 H+ + 27 phosphate + 2 L-methionine + 2 L-alanine + L-glutamine + 27 ADP + L-glycine + L-serine + 2 L-isoleucine + 2 L-proline + L-tyrosine + 4 L-leucine + 4 L-lysine + L-valine in the cytoplasm. r_YOR099W_SP_degradation, no gene assigned.
- 425 H2O + 425 ATP + YOR100C_subunit → 425 H+ + 425 phosphate + 12 L-glutamate + 8 L-methionine + 28 L-alanine + 12 L-glutamine + 425 ADP + 7 L-aspartate + 34 L-glycine + 10 L-arginine + 15 L-asparagine + 31 L-serine + 3 L-cysteine + 3 L-histidine + 21 L-isoleucine + 16 L-proline + 24 L-threonine + 2 L-tryptophan + 7 L-tyrosine + 28 L-leucine + 26 L-lysine + 18 L-phenylalanine + 23 L-valine in the cytoplasm. r_YOR100C_subunit_degradation, no gene assigned.
- 785 H2O + 785 ATP + YOR108W_subunit → 785 H+ + 785 phosphate + 42 L-glutamate + 13 L-methionine + 49 L-alanine + 20 L-glutamine + 785 ADP + 32 L-aspartate + 35 L-glycine + 30 L-arginine + 36 L-asparagine + 47 L-serine + 8 L-cysteine + 14 L-histidine + 39 L-isoleucine + 30 L-proline + 33 L-threonine + 7 L-tryptophan + 19 L-tyrosine + 43 L-leucine + 39 L-lysine + 22 L-phenylalanine + 47 L-valine in the cytoplasm. r_YOR108W_subunit_degradation, no gene assigned.
- 302 H2O + 302 ATP + YOR125C_subunit → 302 H+ + 302 phosphate + 15 L-glutamate + 5 L-methionine + 24 L-alanine + 10 L-glutamine + 302 ADP + 10 L-aspartate + 13 L-glycine + 13 L-arginine + 8 L-asparagine + 15 L-serine + 3 L-cysteine + 12 L-histidine + 15 L-isoleucine + 10 L-proline + 16 L-threonine + 3 L-tryptophan + 7 L-tyrosine + 21 L-leucine + 13 L-lysine + 8 L-phenylalanine + 13 L-valine in the cytoplasm. r_YOR125C_subunit_degradation, no gene assigned.
- 379 H2O + 379 ATP + YOR130C_subunit → 379 H+ + 379 phosphate + 14 L-glutamate + 3 L-methionine + 27 L-alanine + 11 L-glutamine + 379 ADP + 8 L-aspartate + 27 L-glycine + 8 L-arginine + 10 L-asparagine + 23 L-serine + 6 L-cysteine + 4 L-histidine + 23 L-isoleucine + 9 L-proline + 19 L-threonine + 4 L-tryptophan + 5 L-tyrosine + 28 L-leucine + 24 L-lysine + 19 L-phenylalanine + 21 L-valine in the cytoplasm. r_YOR130C_subunit_degradation, no gene assigned.
- 479 H2O + 479 ATP + YOR136W_subunit → 479 H+ + 479 phosphate + 19 L-glutamate + 5 L-methionine + 29 L-alanine + 7 L-glutamine + 479 ADP + 15 L-aspartate + 28 L-glycine + 18 L-arginine + 21 L-asparagine + 33 L-serine + 3 L-cysteine + 7 L-histidine + 29 L-isoleucine + 20 L-proline + 30 L-threonine + L-tryptophan + 9 L-tyrosine + 34 L-leucine + 20 L-lysine + 13 L-phenylalanine + 29 L-valine in the cytoplasm. r_YOR136W_subunit_degradation, no gene assigned.
- 427 H2O + 427 ATP + YOR142W_subunit → 427 H+ + 427 phosphate + 19 L-glutamate + 9 L-methionine + 32 L-alanine + 18 L-glutamine + 427 ADP + 13 L-aspartate + 35 L-glycine + 9 L-arginine + 6 L-asparagine + 19 L-serine + 3 L-cysteine + 6 L-histidine + 30 L-isoleucine + 18 L-proline + 24 L-threonine + 6 L-tyrosine + 22 L-leucine + 26 L-lysine + 15 L-phenylalanine + 20 L-valine in the cytoplasm. r_YOR142W_subunit_degradation, no gene assigned.
- 27 H2O + 27 ATP + YOR149C_sp → 27 H+ + 27 phosphate + 3 L-methionine + L-alanine + L-glutamine + 27 ADP + 2 L-glycine + L-arginine + L-cysteine + L-isoleucine + 2 L-tryptophan + 3 L-tyrosine + 5 L-leucine + L-valine in the cytoplasm. r_YOR149C_SP_degradation, no gene assigned.
- 510 H2O + 510 ATP + YOR176W_subunit → 510 H+ + 510 phosphate + 23 L-glutamate + 10 L-methionine + 25 L-alanine + 21 L-glutamine + 510 ADP + 18 L-aspartate + 21 L-glycine + 16 L-arginine + 16 L-asparagine + 32 L-serine + 3 L-cysteine + 7 L-histidine + 25 L-isoleucine + 22 L-proline + 25 L-threonine + 6 L-tryptophan + 16 L-tyrosine + 33 L-leucine + 33 L-lysine + 20 L-phenylalanine + 22 L-valine in the cytoplasm. r_YOR176W_subunit_degradation, no gene assigned.
- 27 H2O + 27 ATP + YOR190W_sp → 27 H+ + 27 phosphate + L-methionine + 27 ADP + L-glycine + L-arginine + 2 L-asparagine + L-serine + L-cysteine + 4 L-threonine + 5 L-leucine + L-lysine + 2 L-phenylalanine + 2 L-valine in the cytoplasm. r_YOR190W_SP_degradation, no gene assigned.
- 538 H2O + 538 ATP + YOR196C_subunit → 538 H+ + 538 phosphate + 26 L-glutamate + 12 L-methionine + 26 L-alanine + 9 L-glutamine + 538 ADP + 22 L-aspartate + 30 L-glycine + 33 L-arginine + 19 L-asparagine + 26 L-serine + 10 L-cysteine + 5 L-histidine + 16 L-isoleucine + 18 L-proline + 36 L-threonine + 5 L-tryptophan + 10 L-tyrosine + 35 L-leucine + 36 L-lysine + 10 L-phenylalanine + 31 L-valine in the cytoplasm. r_YOR196C_subunit_degradation, no gene assigned.
- 468 H2O + 468 ATP + YOR221C_subunit → 468 H+ + 468 phosphate + 16 L-glutamate + 7 L-methionine + 15 L-alanine + 17 L-glutamine + 468 ADP + 20 L-aspartate + 12 L-glycine + 14 L-arginine + 32 L-asparagine + 35 L-serine + 8 L-cysteine + 8 L-histidine + 28 L-isoleucine + 19 L-proline + 23 L-threonine + 2 L-tryptophan + 14 L-tyrosine + 41 L-leucine + 20 L-lysine + 13 L-phenylalanine + 17 L-valine in the cytoplasm. r_YOR221C_subunit_degradation, no gene assigned.